A KEGG organism pathway
Organism: Cytobacillus spongiae (Prokaryotes > Bacteria > Bacilli > Cytobacillus) (part 2 of 2)
The steps and any description are KEGG's general ones. This genome's genes are matched to them by orthology.

## Further reactions
Glycolate <=> Glyoxylate. Glycolate + Oxygen <=> Glyoxylate + Hydrogen peroxide (R00475, EC 1.1.3.15). Catalysed by glycolate dehydrogenase FAD-linked subunit: glcD (LS684_06835); glycolate dehydrogenase iron-sulfur subunit: LS684_06830.
Glycolate <=> Glyoxylate. Glycolate + Acceptor <=> Glyoxylate + Reduced acceptor (R00476, EC 1.1.99.14). Catalysed by glycolate dehydrogenase FAD-linked subunit: glcD; glycolate dehydrogenase iron-sulfur subunit: LS684_06830.
Glycolate <=> Glyoxylate. Glycolate + NAD+ <=> Glyoxylate + NADH + H+ (R00717, EC 1.1.1.26). Catalysed by glyoxylate reductase: LS684_17505.
(S)-Malate <=> Glyoxylate. (S)-Malate + CoA <=> Acetyl-CoA + H2O + Glyoxylate (R00472, EC 2.3.3.9). Catalysed by malate synthase: LS684_10155.
Pyruvate <=> Phosphoenolpyruvate. ATP + Pyruvate <=> ADP + Phosphoenolpyruvate (R00200, EC 2.7.1.40). Catalysed by pyruvate kinase: pyk (LS684_16060).
Pyruvate <=> Acetyl-CoA. Pyruvate + CoA + NAD+ <=> Acetyl-CoA + CO2 + NADH + H+ (R00209, EC 1.2.1.104). Catalysed by pyruvate dehydrogenase E1 component subunit alpha: pdhA (LS684_07330); pyruvate dehydrogenase E1 component subunit beta: LS684_07335; dihydrolipoyl dehydrogenase: lpdA (LS684_07345), lpdA (LS684_14060); pyruvate dehydrogenase E2 component (dihydrolipoyllysine-residue acetyltransferase): LS684_07340.
Pyruvate <=> Acetyl-CoA. Acetyl-CoA + Formate <=> CoA + Pyruvate (R00212, EC 2.3.1.54). Catalysed by formate C-acetyltransferase: pflB (LS684_11385).
(S)-3-Hydroxybutanoyl-CoA <=> Acetoacetyl-CoA. (S)-3-Hydroxybutanoyl-CoA + NADP+ <=> Acetoacetyl-CoA + NADPH + H+ (R01976, EC 1.1.1.157). Catalysed by 3-hydroxybutyryl-CoA dehydrogenase: LS684_04855, LS684_19470.
L-Glutamate <=> L-Glutamine. 2 L-Glutamate + NADP+ <=> L-Glutamine + 2-Oxoglutarate + NADPH + H+ (R00114, EC 1.4.1.13). Catalysed by glutamate synthase (NADPH) large chain: LS684_04010.
L-Glutamate <=> 2-Oxoglutarate. L-Glutamate + NAD+ + H2O <=> 2-Oxoglutarate + Ammonia + NADH + H+ (R00243, EC 1.4.1.2). Catalysed by glutamate dehydrogenase: LS684_13445, LS684_17190.
2-Oxoglutarate <=> Succinyl-CoA. 2-Oxoglutarate + CoA + NAD+ <=> Succinyl-CoA + CO2 + NADH + H+ (R08549, EC 1.2.1.105). Catalysed by 2-oxoglutarate dehydrogenase E1 component: LS684_11525, LS684_23395; dihydrolipoyl dehydrogenase: lpdA; 2-oxoglutarate dehydrogenase E2 component (dihydrolipoamide succinyltransferase): odhB (LS684_11520), odhB (LS684_23390).
4-Aminobutanoate <=> Succinate semialdehyde. 4-Aminobutanoate + 2-Oxoglutarate <=> Succinate semialdehyde + L-Glutamate (R01648, EC 2.6.1.19). Catalysed by 4-aminobutyrate aminotransferase / (S)-3-amino-2-methylpropionate transaminase / 5-aminovalerate transaminase: gabT.
L-Glutamyl-tRNA(Glu) <=> (S)-4-Amino-5-oxopentanoate. L-Glutamyl-tRNA(Glu) + NADPH + H+ <=> (S)-4-Amino-5-oxopentanoate + tRNA(Glu) + NADP+ (R04109, EC 1.2.1.70). Catalysed by glutamyl-tRNA reductase: hemA (LS684_15600).
(S)-4-Amino-5-oxopentanoate <=> 5-Aminolevulinate. 5-Aminolevulinate <=> (S)-4-Amino-5-oxopentanoate (R02272, EC 5.4.3.8). Catalysed by glutamate-1-semialdehyde 2,1-aminomutase: LS684_04015, hemL (LS684_15575).
5-Aminolevulinate <=> Porphobilinogen. 2 5-Aminolevulinate <=> Porphobilinogen + 2 H2O (R00036, EC 4.2.1.24). Catalysed by porphobilinogen synthase: hemB (LS684_15580).
Porphobilinogen <=> Hydroxymethylbilane. 4 Porphobilinogen + H2O <=> Hydroxymethylbilane + 4 Ammonia (R00084, EC 2.5.1.61). Catalysed by hydroxymethylbilane synthase: hemC (LS684_15590).
Hydroxymethylbilane <=> Uroporphyrinogen III. Hydroxymethylbilane <=> Uroporphyrinogen III + H2O (R03165, EC 4.2.1.75). Catalysed by uroporphyrinogen-III synthase: LS684_15585.
Uroporphyrinogen III <=> Precorrin 2. 2 S-Adenosyl-L-methionine + Uroporphyrinogen III <=> 2 S-Adenosyl-L-homocysteine + Precorrin 2 (R03194, EC 2.1.1.107). Catalysed by uroporphyrin-III C-methyltransferase: cobA (LS684_22705).
Isocitrate <=> Glyoxylate. Isocitrate <=> Succinate + Glyoxylate (R00479, EC 4.1.3.1). Catalysed by isocitrate/methylisocitrate lyase: aceA.
3-Phospho-D-glycerate <=> 3-Phosphonooxypyruvate. 3-Phospho-D-glycerate + NAD+ <=> 3-Phosphonooxypyruvate + NADH + H+ (R01513, EC 1.1.1.95). Catalysed by D-3-phosphoglycerate dehydrogenase / 2-oxoglutarate reductase: serA (LS684_13525).
Glycerone phosphate <=> Methylglyoxal. Glycerone phosphate <=> Methylglyoxal + Orthophosphate (R01016, EC 4.2.3.3). Catalysed by methylglyoxal synthase: mgsA (LS684_13205).
D-Ribose 5-phosphate <=> 5-Phospho-alpha-D-ribose 1-diphosphate. ATP + D-Ribose 5-phosphate <=> AMP + 5-Phospho-alpha-D-ribose 1-diphosphate (R01049, EC 2.7.6.1). Catalysed by ribose-phosphate pyrophosphokinase: LS684_00305.
D-Lysine <=> 6-Amino-2-oxohexanoate. D-Lysine + 2-Oxo acid <=> 6-Amino-2-oxohexanoate + D-Amino acid (R02851, EC 2.6.1.21). Catalysed by D-alanine transaminase: dat (LS684_10145).
L-Serine <=> O-Acetyl-L-serine. L-Serine + Acetyl-CoA <=> O-Acetyl-L-serine + CoA (R00586, EC 2.3.1.30). Catalysed by serine O-acetyltransferase: cysE (LS684_00610).
Hydrogen sulfide + O-Acetyl-L-serine <=> Acetate + L-Cysteine. O-Acetyl-L-serine + Hydrogen sulfide <=> L-Cysteine + Acetate (R00897, EC 2.5.1.47). Catalysed by cysteine synthase: cysK (LS684_00435), cysK (LS684_16535).
L-Serine <=> 5,10-Methylenetetrahydromethanopterin. L-Serine + 5,6,7,8-Tetrahydromethanopterin <=> 5,10-Methylenetetrahydromethanopterin + Glycine + H2O (R09099, EC 2.1.2.1). Catalysed by glycine hydroxymethyltransferase: LS684_19315.
2-Phospho-D-glycerate <=> 3-Phospho-D-glycerate (R01518, EC 5.4.2.11, 5.4.2.12). Catalysed by 2,3-bisphosphoglycerate-dependent phosphoglycerate mutase: LS684_13895; 2,3-bisphosphoglycerate-independent phosphoglycerate mutase: gpmI (LS684_18245).
alpha-D-Glucose 6-phosphate <=> beta-D-Fructose 6-phosphate (R02740, EC 5.3.1.9). Catalysed by glucose-6-phosphate isomerase: LS684_17175.
Formate <=> CO2. Formate + NAD+ <=> H+ + CO2 + NADH (R00519, EC 1.17.1.9). Catalysed by formate dehydrogenase major subunit: fdnG (LS684_19670); formate dehydrogenase iron-sulfur subunit: LS684_19665; formate dehydrogenase subunit gamma: LS684_19660.
2,3-Dihydroxytoluene <=> 2-Hydroxy-6-keto-2,4-heptadienoate. 2,3-Dihydroxytoluene + Oxygen <=> 2-Hydroxy-6-keto-2,4-heptadienoate (R04089, EC 1.13.11.2). Catalysed by catechol 2,3-dioxygenase: LS684_09090.
L-Aspartate 4-semialdehyde <=> (2S,4S)-4-Hydroxy-2,3,4,5-tetrahydrodipicolinate. L-Aspartate 4-semialdehyde + Pyruvate <=> (2S,4S)-4-Hydroxy-2,3,4,5-tetrahydrodipicolinate + H2O (R10147, EC 4.3.3.7). Catalysed by 4-hydroxy-tetrahydrodipicolinate synthase: dapA (LS684_08525), dapA (LS684_20550).
3-Hydroxypimeloyl-CoA <=> 3-Oxopimeloyl-CoA. 3-Hydroxypimeloyl-CoA + NAD+ <=> 3-Oxopimeloyl-CoA + NADH + H+ (R05305, EC 1.1.1.35). Catalysed by 3-hydroxyacyl-CoA dehydrogenase: LS684_17770.
3-Oxopimeloyl-CoA <=> Glutaryl-CoA. 3-Oxopimeloyl-CoA + CoA <=> Glutaryl-CoA + Acetyl-CoA (R05586, EC 2.3.1.16). Catalysed by acetyl-CoA acyltransferase: LS684_01990, LS684_17765.
Ammonia <=> L-Glutamine. ATP + L-Glutamate + Ammonia <=> ADP + Orthophosphate + L-Glutamine (R00253, EC 6.3.1.2). Catalysed by glutamine synthetase: glnA (LS684_08780), glnA (LS684_20910).
Acrylic acid <=> Propenoyl-CoA. Acetyl-CoA + Acrylic acid <=> Acetate + Propenoyl-CoA (R05509, EC 2.8.3.12). Catalysed by glutaconate CoA-transferase, subunit A: LS684_18020; glutaconate CoA-transferase, subunit B: LS684_18015.
Acrylic acid <=> Acrylamide. Acrylic acid + Ammonia <=> Acrylamide + H2O (R05551, EC 3.5.1.4). Catalysed by amidase: LS684_03020.
3'-Phosphoadenylyl sulfate <=> Adenylyl sulfate. 3'-Phosphoadenylyl sulfate + H2O <=> Adenylyl sulfate + Orthophosphate (R00508, EC 3.1.3.7). Catalysed by bifunctional oligoribonuclease and PAP phosphatase NrnA: LS684_16105.
O-Succinyl-L-homoserine + Hydrogen sulfide <=> L-Homocysteine + Succinate (R01288, EC 2.5.1.48). Catalysed by cystathionine gamma-synthase: LS684_21410.
Thiosulfate <=> Sulfite. Thiosulfate + Cyanide ion <=> Sulfite + Thiocyanate (R01931, EC 2.8.1.1). Catalysed by thiosulfate/3-mercaptopyruvate sulfurtransferase: LS684_12890.
D-Glucose 1-phosphate <=> UDP-glucose. UTP + D-Glucose 1-phosphate <=> Diphosphate + UDP-glucose (R00289, EC 2.7.7.9). Catalysed by UTP--glucose-1-phosphate uridylyltransferase: galU (LS684_19850).
UDP-glucose <=> UDP-glucuronate. UDP-glucose + H2O + 2 NAD+ <=> UDP-glucuronate + 2 NADH + 2 H+ (R00286, EC 1.1.1.22). Catalysed by UDPglucose 6-dehydrogenase: LS684_19845.
Ethanol <=> Acetaldehyde. Ethanol + NAD+ <=> Acetaldehyde + NADH + H+ (R00754, EC 1.1.1.1). Catalysed by acetaldehyde dehydrogenase / alcohol dehydrogenase: adhE.
D-Fructose 1-phosphate <=> Glycerone phosphate. D-Fructose 1-phosphate <=> Glycerone phosphate + D-Glyceraldehyde (R02568, EC 4.1.2.13). Catalysed by fructose-bisphosphate aldolase, class II: LS684_19420.
beta-D-Glucose <=> beta-D-Glucose 6-phosphate. ATP + beta-D-Glucose <=> ADP + beta-D-Glucose 6-phosphate (R01600, EC 2.7.1.2). Catalysed by glucokinase: LS684_14480.
alpha-D-Glucose <=> alpha-D-Glucose 6-phosphate. ATP + alpha-D-Glucose <=> ADP + alpha-D-Glucose 6-phosphate (R01786, EC 2.7.1.2). Catalysed by glucokinase: LS684_14480.
D-Glucose 1-phosphate <=> alpha-D-Glucose 6-phosphate (R00959, EC 5.4.2.2). Catalysed by phosphoglucomutase: LS684_04690.
Butanal <=> Butanoyl-CoA. Butanal + CoA + NAD+ <=> Butanoyl-CoA + NADH + H+ (R01172, EC 1.2.1.10). Catalysed by acetaldehyde dehydrogenase / alcohol dehydrogenase: adhE.
Butanoyl-CoA <=> Crotonoyl-CoA. Butanoyl-CoA + NAD+ <=> Crotonoyl-CoA + NADH + H+ (R01171, EC 1.3.1.44). Catalysed by enoyl-[acyl-carrier protein] reductase / trans-2-enoyl-CoA reductase (NAD+): LS684_09340.
Butanoyl-CoA <=> Crotonoyl-CoA. Butanoyl-CoA + FAD <=> FADH2 + Crotonoyl-CoA (R01175, EC 1.3.8.1). Catalysed by butyryl-CoA dehydrogenase: LS684_19460.
L-Homoserine <=> O-Phospho-L-homoserine. ATP + L-Homoserine <=> ADP + O-Phospho-L-homoserine (R01771, EC 2.7.1.39). Catalysed by homoserine kinase: thrB (LS684_17490).
O-Phospho-L-homoserine <=> L-Threonine. O-Phospho-L-homoserine + H2O <=> L-Threonine + Orthophosphate (R01466, EC 4.2.3.1). Catalysed by threonine synthase: thrC (LS684_17495).
L-Threonine <=> Glycine. L-Threonine <=> Glycine + Acetaldehyde (R00751, EC 4.1.2.48). Catalysed by threonine aldolase: ltaE (LS684_11145), ltaE (LS684_23090).
L-Homoserine <=> L-Aspartate 4-semialdehyde. L-Homoserine + NAD+ <=> L-Aspartate 4-semialdehyde + NADH + H+ (R01773, EC 1.1.1.3). Catalysed by homoserine dehydrogenase: LS684_04525, LS684_17500.
L-Homoserine <=> L-Aspartate 4-semialdehyde. L-Homoserine + NADP+ <=> L-Aspartate 4-semialdehyde + NADPH + H+ (R01775, EC 1.1.1.3). Catalysed by homoserine dehydrogenase: LS684_04525, LS684_17500.
L-Homoserine <=> O-Succinyl-L-homoserine. Succinyl-CoA + L-Homoserine <=> CoA + O-Succinyl-L-homoserine (R01777, EC 2.3.1.46). Catalysed by homoserine O-succinyltransferase/O-acetyltransferase: metA (LS684_12780).
(S)-Lactate <=> Pyruvate. (S)-Lactate + NAD+ <=> Pyruvate + NADH + H+ (R00703, EC 1.1.1.27). Catalysed by L-lactate dehydrogenase: LS684_03715, LS684_14510.
N-Succinyl-LL-2,6-diaminoheptanedioate <=> LL-2,6-Diaminoheptanedioate. N-Succinyl-LL-2,6-diaminoheptanedioate + H2O <=> Succinate + LL-2,6-Diaminoheptanedioate (R02734, EC 3.5.1.18). Catalysed by succinyl-diaminopimelate desuccinylase: pepV (LS684_16545).
LL-2,6-Diaminoheptanedioate <=> meso-2,6-Diaminoheptanedioate (R02735, EC 5.1.1.7). Catalysed by diaminopimelate epimerase: dapF (LS684_12090), dapF (LS684_23755).
meso-2,6-Diaminoheptanedioate <=> L-Lysine. meso-2,6-Diaminoheptanedioate <=> L-Lysine + CO2 (R00451, EC 4.1.1.20). Catalysed by diaminopimelate decarboxylase: lysA (LS684_02785).
L-Fuculose 1-phosphate <=> (S)-Lactaldehyde + Glycerone phosphate. L-Fuculose 1-phosphate <=> Glycerone phosphate + (S)-Lactaldehyde (R02262, EC 4.1.2.17). Catalysed by L-fuculose-phosphate aldolase: LS684_18075.
D-Fructose <=> D-Fructose 1-phosphate. Protein N(pi)-phospho-L-histidine + D-Fructose <=> Protein histidine + D-Fructose 1-phosphate (R03232, EC 2.7.1.202). Catalysed by fructose PTS system EIIBC or EIIC component: LS684_11905.
2-Carboxy-2,5-dihydro-5-oxofuran-2-acetate <=> 2-Oxo-2,3-dihydrofuran-5-acetate. 2-Carboxy-2,5-dihydro-5-oxofuran-2-acetate <=> 2-Oxo-2,3-dihydrofuran-5-acetate + CO2 (R03470, EC 4.1.1.44). Catalysed by 4-carboxymuconolactone decarboxylase: LS684_18135.
D-Allose 6-phosphate <=> D-Allulose 6-phosphate (R09030, EC 5.3.1.6). Catalysed by ribose 5-phosphate isomerase B: rpiB.
3-Hydroxy-3-(4-methylpent-3-en-1-yl)glutaryl-CoA <=> 7-Methyl-3-oxo-6-octenoyl-CoA. 3-Hydroxy-3-(4-methylpent-3-en-1-yl)glutaryl-CoA <=> 7-Methyl-3-oxo-6-octenoyl-CoA + Acetate (R08090, EC 4.1.3.4). Catalysed by hydroxymethylglutaryl-CoA lyase: LS684_13755.
7-Methyl-3-oxo-6-octenoyl-CoA <=> 5-Methylhex-4-enoyl-CoA + Acetyl-CoA. 7-Methyl-3-oxo-6-octenoyl-CoA + CoA <=> 5-Methylhex-4-enoyl-CoA + Acetyl-CoA (R08091, EC 2.3.1.16). Catalysed by acetyl-CoA acyltransferase: LS684_01990, LS684_17765.
5-Methyl-3-oxo-4-hexenoyl-CoA <=> 3-Methylcrotonyl-CoA. 5-Methyl-3-oxo-4-hexenoyl-CoA + CoA <=> 3-Methylcrotonyl-CoA + Acetyl-CoA (R08095, EC 2.3.1.16). Catalysed by acetyl-CoA acyltransferase: LS684_01990, LS684_17765.
O-Phospho-L-serine <=> 3-Phosphonooxypyruvate. O-Phospho-L-serine + 2-Oxoglutarate <=> 3-Phosphonooxypyruvate + L-Glutamate (R04173, EC 2.6.1.52). Catalysed by phosphoserine aminotransferase: serC (LS684_05475).
2,3,4,5-Tetrahydrodipicolinate <=> (2S,4S)-4-Hydroxy-2,3,4,5-tetrahydrodipicolinate. 2,3,4,5-Tetrahydrodipicolinate + NAD+ + H2O <=> (2S,4S)-4-Hydroxy-2,3,4,5-tetrahydrodipicolinate + NADH + H+ (R04198, EC 1.17.1.8). Catalysed by 4-hydroxy-tetrahydrodipicolinate reductase: dapB (LS684_13210).
2,3,4,5-Tetrahydrodipicolinate <=> (2S,4S)-4-Hydroxy-2,3,4,5-tetrahydrodipicolinate. 2,3,4,5-Tetrahydrodipicolinate + NADP+ + H2O <=> (2S,4S)-4-Hydroxy-2,3,4,5-tetrahydrodipicolinate + NADPH + H+ (R04199, EC 1.17.1.8). Catalysed by 4-hydroxy-tetrahydrodipicolinate reductase: dapB.
N-Succinyl-LL-2,6-diaminoheptanedioate <=> N-Succinyl-2-L-amino-6-oxoheptanedioate. N-Succinyl-LL-2,6-diaminoheptanedioate + 2-Oxoglutarate <=> N-Succinyl-2-L-amino-6-oxoheptanedioate + L-Glutamate (R04475, EC 2.6.1.17). Catalysed by acetylornithine/N-succinyldiaminopimelate aminotransferase: LS684_06010.
3-Sulfocatechol <=> 2-Hydroxymuconate. 3-Sulfocatechol + Oxygen + H2O <=> 2-Hydroxymuconate + Sulfite (R07795, EC 1.13.11.2). Catalysed by catechol 2,3-dioxygenase: LS684_09090.
Chloroacetaldehyde <=> Chloroacetic acid. Chloroacetaldehyde + NAD+ + H2O <=> Chloroacetic acid + NADH + H+ (R05286, EC 1.2.1.3). Catalysed by aldehyde dehydrogenase (NAD+): LS684_10745.
trans-3-Chloro-2-propene-1-ol <=> trans-3-Chloroallyl aldehyde. trans-3-Chloro-2-propene-1-ol + NAD+ <=> trans-3-Chloroallyl aldehyde + NADH + H+ (R05233, EC 1.1.1.1). Catalysed by acetaldehyde dehydrogenase / alcohol dehydrogenase: adhE.
trans-3-Chloroallyl aldehyde <=> trans-3-Chloroacrylic acid. trans-3-Chloroallyl aldehyde + H2O <=> trans-3-Chloroacrylic acid + 2 H+ (R05237, EC 1.2.1.3). Catalysed by aldehyde dehydrogenase (NAD+): LS684_10745.
cis-3-Chloro-2-propene-1-ol <=> cis-3-Chloroallyl aldehyde. cis-3-Chloro-2-propene-1-ol + NAD+ <=> cis-3-Chloroallyl aldehyde + NADH + H+ (R05234, EC 1.1.1.1). Catalysed by acetaldehyde dehydrogenase / alcohol dehydrogenase: adhE.
cis-3-Chloroallyl aldehyde <=> cis-3-Chloroacrylic acid. cis-3-Chloroallyl aldehyde + H2O <=> cis-3-Chloroacrylic acid + 2 H+ (R05238, EC 1.2.1.3). Catalysed by aldehyde dehydrogenase (NAD+): LS684_10745.
3-Vinylcatechol <=> 2-Hydroxy-6-oxoocta-2,4,7-trienoate. 3-Vinylcatechol + Oxygen <=> 2-Hydroxy-6-oxoocta-2,4,7-trienoate (R05404, EC 1.13.11.2). Catalysed by catechol 2,3-dioxygenase: LS684_09090.
Benzoylacetyl-CoA <=> Benzoyl-CoA. Benzoylacetyl-CoA + CoA <=> Benzoyl-CoA + Acetyl-CoA (R05506, EC 2.3.1.16). Catalysed by acetyl-CoA acyltransferase: LS684_01990, LS684_17765.
4-Chlorocatechol <=> 5-Chloro-2-hydroxymuconic semialdehyde. 4-Chlorocatechol + Oxygen <=> 5-Chloro-2-hydroxymuconic semialdehyde (R05406, EC 1.13.11.2). Catalysed by catechol 2,3-dioxygenase: LS684_09090.
Lactoyl-CoA <=> (S)-Lactate. Lactoyl-CoA + Acetate <=> (S)-Lactate + Acetyl-CoA (R05508, EC 2.8.3.1). Catalysed by propionate CoA-transferase: LS684_09345.
Ferulate <=> Feruloyl-CoA. Ferulate + CoA + ATP <=> Feruloyl-CoA + Products of ATP breakdown (R05744, EC 6.2.1.34). Catalysed by trans-feruloyl-CoA synthase: LS684_05700.
1-Hydroxymethylnaphthalene <=> 1-Naphthaldehyde. 1-Hydroxymethylnaphthalene + NAD+ <=> 1-Naphthaldehyde + NADH + H+ (R06917, EC 1.1.1.1). Catalysed by acetaldehyde dehydrogenase / alcohol dehydrogenase: adhE.
(2-Naphthyl)methanol <=> 2-Naphthaldehyde. (2-Naphthyl)methanol + NAD+ <=> 2-Naphthaldehyde + NADH + H+ (R06927, EC 1.1.1.1). Catalysed by acetaldehyde dehydrogenase / alcohol dehydrogenase: adhE.
2-Phenylacetamide <=> Phenylacetic acid. 2-Phenylacetamide + H2O <=> Phenylacetic acid + Ammonia (R02540, EC 3.5.1.4). Catalysed by amidase: LS684_03020.
3-Hydroxy-5-oxohexanoate <=> 3-Hydroxy-5-oxohexanoyl-CoA. 3-Hydroxy-5-oxohexanoate + Acetyl-CoA <=> 3-Hydroxy-5-oxohexanoyl-CoA + Acetate (R07832, EC 2.8.3.8). Catalysed by acetate CoA/acetoacetate CoA-transferase alpha subunit: LS684_12490, LS684_24050; acetate CoA/acetoacetate CoA-transferase beta subunit: LS684_12485, LS684_24045.
Benzamide <=> Benzoate. Benzamide + H2O <=> Benzoate + Ammonia (R05590, EC 3.5.1.4). Catalysed by amidase: LS684_03020.
2,4-Diamino-6-nitrotoluene <=> 2,4-Diamino-6-hydroxylaminotoluene (R08034, EC 1.12.99.6, 1.2.7.1). Catalysed by pyruvate ferredoxin oxidoreductase alpha subunit: LS684_06905; pyruvate ferredoxin oxidoreductase gamma subunit: LS684_06900; hydrogenase large subunit: LS684_12630; hydrogenase small subunit: LS684_12635.
Citronellyl-CoA <=> Geranoyl-CoA. Citronellyl-CoA + Acceptor <=> Geranoyl-CoA + Reduced acceptor (R08089, EC 1.3.99.-). Catalysed by citronellyl-CoA dehydrogenase: LS684_10825.
scyllo-Inositol <=> 2,4,6/3,5-Pentahydroxycyclohexanone. scyllo-Inositol + NADP+ <=> 2,4,6/3,5-Pentahydroxycyclohexanone + NADPH + H+ (R09954, EC 1.1.1.-). Catalysed by scyllo-inositol 2-dehydrogenase (NADP+): LS684_02910.
3,24-Dioxocholest-4-en-26-oyl-CoA <=> 3-Oxochol-4-en-24-oyl-CoA. 3,24-Dioxocholest-4-en-26-oyl-CoA + CoA <=> 3-Oxochol-4-en-24-oyl-CoA + Propanoyl-CoA (R13467, EC 2.3.1.16). Catalysed by acetyl-CoA acyltransferase: LS684_01990, LS684_17765.
3,22-Dioxochol-4-en-24-oyl-CoA <=> 3-Oxopregnene-20-carboxyl-CoA. 3,22-Dioxochol-4-en-24-oyl-CoA + CoA <=> 3-Oxopregnene-20-carboxyl-CoA + Acetyl-CoA (R13471, EC 2.3.1.16). Catalysed by acetyl-CoA acyltransferase: LS684_01990, LS684_17765.
3-[(3aS,4S,5R,7aS)-5-Hydroxy-7a-methyl-1-oxooctahydro-1H-inden-4-yl]-3-oxopropanoyl-CoA <=> (3aS,4S,5R,7aS)-5-Hydroxy-7a-methyl-1-oxooctahydro-1H-indene-4-carboxyl-CoA + Acetyl-CoA. 3-[(3aS,4S,5R,7aS)-5-Hydroxy-7a-methyl-1-oxooctahydro-1H-inden-4-yl]-3-oxopropanoyl-CoA + CoA <=> (3aS,4S,5R,7aS)-5-Hydroxy-7a-methyl-1-oxooctahydro-1H-indene-4-carboxyl-CoA + Acetyl-CoA (R13479, EC 2.3.1.16). Catalysed by acetyl-CoA acyltransferase: LS684_01990, LS684_17765.
9-Carboxy-6-methyl-3,7-dioxononanoyl-CoA <=> 7-Carboxy-4-methyl-5-oxoheptanoyl-CoA. 9-Carboxy-6-methyl-3,7-dioxononanoyl-CoA + CoA <=> 7-Carboxy-4-methyl-5-oxoheptanoyl-CoA + Acetyl-CoA (R13483, EC 2.3.1.16). Catalysed by acetyl-CoA acyltransferase: LS684_01990, LS684_17765.

This pathway is Microbial metabolism in diverse environments - Cytobacillus spongiae.
KEGG pathway cspg01120

## Modules complete in this genome
Pentose phosphate pathway, non-oxidative phase, fructose-6P => ribose-5P (M00007)
Assimilatory nitrate reduction, nitrate => ammonia (M00531)
Dissimilatory nitrate reduction, nitrate => ammonia (M00530)
Phosphate acetyltransferase-acetate kinase pathway, acetyl-CoA => acetate (M00579)
